Gut microbiome atlas model msp_0198: Nitrotoluene degradation
Organism: Coprobacter secundus == Gabonia massiliensis (metagenomic species pangenome msp_0198)
3 reactions.
The model file names no subsystems; reactions are grouped by the subsystem or pathway that their identifiers have in BiGG, VMH, KEGG or MetaCyc, so a group may be only a fragment of its pathway.

1. rxn07804, EC 1.-.-.-
   2 NADPH + 2 H+ + Trinitrotoluene => H2O + 2 NADP + 4-Hydroxylamino-2,6-dinitrotoluene  (cytosol)

2. rxn07807, EC 1.-.-.-
   2 NADH + 2 H+ + Trinitrotoluene => H2O + 2 NAD + 4-Hydroxylamino-2,6-dinitrotoluene  (cytosol)

3. rxn07832, EC 1.-.-.-
   2 NADH + 2 H+ + Trinitrotoluene <=> H2O + 2 NAD + 2-Hydroxylamino-4,6-dinitrotoluene  (cytosol)